Biosynthesis of unsaturated fatty acids in Serratia symbiotica str. 'Cinara cedri'
Subsystem of Path2Models BMID000000141640, a genome-scale metabolic model of Serratia symbiotica str. 'Cinara cedri'. It holds 4 reactions and 4 genes.
The model assigns no subsystems; reactions are grouped by the KEGG pathway of their KEGG reaction, so a group may be only a fragment of its pathway. Arrows are two-way because the pipeline did not curate directions.

1. R07764 (MNXR148_i), EC 4.2.1.134
   H2O + (2E)-Octadecenoyl-[acp] <=> 3-Hydroxyoctadecanoyl-[acp]  (intracellular)
   Genes: SCc_216
   KEGG R07764

2. R07763 (MNXR192_i), EC 1.1.1.100
   H(+) + 3-Oxostearoyl-[acp] + NADPH <=> 3-Hydroxyoctadecanoyl-[acp] + NADP(+)  (intracellular)
   Genes: SCc_435
   KEGG R07763

3. R07759 (MNXR60504_i), EC 1.1.1.-, 1.1.1.211, 1.1.1.330
   H(+) + 3-oxooctadecanoyl-CoA(4-) + NADPH <=> 3-hydroxyoctadecanoyl-CoA(4-) + NADP(+)  (intracellular)
   Genes: SCc_435
   KEGG R07759

4. R07762 (MNXR36453_i), EC 2.3.1.179, 2.3.1.199, 2.3.1.41
   CO(2) + 3-Oxostearoyl-[acp] + holo-[acyl-carrier protein] <=> carboxyacetyl-[acyl-carrier protein] + palmitoyl-[acyl-carrier protein]  (intracellular)
   Genes: SCc_437 or SCc_616
   KEGG R07762